One subsystem of AGORA 1.03 Lactobacillus plantarum subsp. plantarum ATCC 14917, a genome-scale metabolic model of Lactobacillus plantarum subsp. plantarum ATCC 14917: 6 reactions and 7 genes.

1. 5aizc decarboxylase
   5-amino-1-(5-phospho-D-ribosyl)imidazole-4-carboxylate + proton -> 5-amino-1-(5-phospho-D-ribosyl)imidazole + carbon dioxide  (cytosol)
   Genes: 525338.3.peg.1662 or (525338.3.peg.796 and 525338.3.peg.797)

2. adenosine hydrolase, EC 3.2.2.1, 3.2.2.7, 3.2.2.8
   Adenosine + Water -> Adenine + D-ribose  (cytosol)
   Genes: 525338.3.peg.277 or 525338.3.peg.944

3. R06605 (unclear reaction, KEGG)
   5-Hydroxy-2-oxo-4-ureido-2,5-dihydro-1H-imidazole-5-carboxylate + proton -> (R)-Allantoin + carbon dioxide  (cytosol)

4. 2-oxo-4-hydroxy-4-carboxy-5-ureidoimidazoline decarboxylase
   5-Hydroxy-2-oxo-4-ureido-2,5-dihydro-1H-imidazole-5-carboxylate + proton -> Allantoin + carbon dioxide  (cytosol)

5. RE3352C
   5-Hydroxyisourate + Water <-> Allantoin + carbon dioxide  (cytosol)

6. xanthine phosphoribosyltransferase, EC 2.4.2.22, 2.4.2.8
   5-Phospho-alpha-D-ribose 1-diphosphate + Xanthine -> Diphosphate + Xanthosine 5-phosphate  (cytosol)
   Genes: 525338.3.peg.1660 or 525338.3.peg.405

Subsystem: Purine catabolism